Cysteine and methionine metabolism - Mycoplasmopsis fermentans PG18
KEGG pathway mfp00270
Organism: Mycoplasmopsis fermentans PG18 (Prokaryotes > Bacteria > Mycoplasmatota > Mycoplasmopsis)
The steps and any description are KEGG's general ones. This genome's genes are matched to them by orthology.
Class: Metabolism > Amino acid metabolism

[Methionine degradation (module M00035, partly present)]
Step 1: L-Methionine => S-Adenosyl-L-methionine. Orthophosphate + Diphosphate + S-Adenosyl-L-methionine <=> ATP + L-Methionine + H2O (R00177, EC 2.5.1.6). Catalysed by S-adenosylmethionine synthetase: MBIO_0091.
Step 2: S-Adenosyl-L-methionine => S-Adenosyl-L-homocysteine. S-Adenosyl-L-methionine + DNA cytosine <=> S-Adenosyl-L-homocysteine + 5-Methylcytosine in DNA (R04858, EC 2.1.1.37). Catalysed by DNA (cytosine-5)-methyltransferase 1: MBIO_0663.
Step 3: S-Adenosyl-L-homocysteine => L-Homocysteine. Reaction R00192. No gene is listed for this step.
Step 4: L-Serine + L-Homocysteine => L-Cystathionine. Reaction R01290. No gene is listed for this step.
